1781.90 (emmamglass/ProbioticsAndWomensHealth): Pyruvate metabolism
Organism: Mycobacterium marinum
15 reactions and 44 genes.
The model file names no subsystems; reactions are grouped by the subsystem or pathway that their identifiers have in BiGG, VMH, KEGG or MetaCyc, so a group may be only a fragment of its pathway.
Gene identifiers with a prefix, such as mew:MSWAN_1803, appear to be sequence matches in KEGG and can belong to other species.

reaction | equation | compartment | EC | gene rule | PMID
(R)-S-Lactoylglutathione methylglyoxal-lyase (isomerizing) | (R)-S-Lactoylglutathione <=> GSH + 2-Oxopropanal | cytosol | 4.4.1.5 | mew:MSWAN_1803 or bme:BMEI0164 or pmad:BAY61_10165 or ica:Intca_3191 or pfc:PflA506_2733 or btk:BT9727_2965 or ssyi:EKG83_32570 or mmi:MMAR_3412 or pbv:AR543_15835 or fha:CDV26_05810 or sna:Snas_4569 | -
Glyoxalase Ii | H2O + (R)-S-Lactoylglutathione <=> D-Lactate + GSH + H+ | cytosol | 3.1.2.6 | bsem:WJ12_30780 or capr:EQM14_09580 or nno:NONO_c22870 or hde:HDEF_2129 or dfo:Dform_00991 or erl:AOC36_05010 or mmi:MMAR_2126 | -
(R)-Lactate:ferricytochrome-c 2-oxidoreductase | 2 Cytochrome c3+ + D-Lactate <=> Pyruvate + 2 H+ + 2 Cytochrome c2+ | cytosol | 1.1.2.4 | rru:Rru_A0442 | -
'malic' enzyme | NAD + L-Malate <=> NADH + CO2 + Pyruvate | cytosol | 1.1.1.38, 1.1.1.39 | mmi:MMAR_3643 or cyi:CBM981_0512 or mmi:MMAR_4197 or pow:IJ21_43660 | -
NTP:pyruvate O2-phosphotransferase | NTP + Pyruvate <=> NDP + Phosphoenolpyruvate + H+ | cytosol | 2.7.1.40 | mlp:MLM_2537 or mmi:MMAR_2420 | -
Phosphoenolpyruvate Carboxylase | H2O + CO2 + Phosphoenolpyruvate <=> Phosphate + Oxaloacetate + H+ | cytosol | 4.1.1.31 | mmi:MMAR_2247 | -
(S)-Malate:(acceptor) oxidoreductase | FAD + L-Malate <=> Oxaloacetate + FADH2 | cytosol | 1.1.5.4 | mmi:MMAR_1881 | -
Ppdk | ATP + Phosphate + Pyruvate => PPi + AMP + Phosphoenolpyruvate + 2 H+ | cytosol | 2.7.9.1 | mmi:MMAR_4331 or nsr:NS506_06829 | -
L-Lactate Dehydrogenase (Ferricytochrome) | L-Lactate + 2 Cytochrome c3+ <=> Pyruvate + 2 H+ + 2 Cytochrome c2+ | cytosol | 1.1.2.3 | mmi:MMAR_2752 or mmi:MMAR_1022 | -
ATP:pyruvate, water phosphotransferase | H2O + ATP + Pyruvate => Phosphate + AMP + Phosphoenolpyruvate + 3 H+ | cytosol | 2.7.9.2 | mmi:MMAR_3410 or mjl:Mjls_4026 | -
Acylphosphatase | H2O + Acetylphosphate => Phosphate + Acetate + H+ | cytosol | 3.6.1.7 | mkn:MKAN_24080 or pecq:AD017_30410 | -
ATP:acetate adenylyltransferase | ATP + Acetate => Acetyl adenylate + PPi | cytosol | 6.2.1.1 | lok:Loa_02491 or mmi:MMAR_3488 or rch:RUM_09930 or tcb:TCARB_0218 or azz:DEW08_02685 or mgi:Mflv_4983 or mmi:MMAR_5155 | -
Acetyl Adenylate:Coa Acetyltransferase | CoA + Acetyl adenylate <=> AMP + Acetyl-CoA + H+ | cytosol | 6.2.1.1 | lok:Loa_02491 or mmi:MMAR_3488 or rch:RUM_09930 or tcb:TCARB_0218 or azz:DEW08_02685 or mgi:Mflv_4983 or mmi:MMAR_5155 | -
Malate Synthase | H2O + Acetyl-CoA + Glyoxalate => CoA + H+ + L-Malate | cytosol | 2.3.3.9, 4.1.3.2 | mul:MUL_3055 | -
(S)-Lactate:oxygen 2-oxidoreductase(decarboxylating) | O2 + L-Lactate => H2O + CO2 + Acetate | cytosol | 1.13.12.4 | mmae:MMARE11_17430 | -

Genes: mew:MSWAN_1803, bme:BMEI0164, pmad:BAY61_10165, ica:Intca_3191, pfc:PflA506_2733, btk:BT9727_2965, ssyi:EKG83_32570, mmi:MMAR_3412, pbv:AR543_15835, fha:CDV26_05810, sna:Snas_4569, mmi:MMAR_3643, cyi:CBM981_0512, mmi:MMAR_4197, pow:IJ21_43660, bsem:WJ12_30780, capr:EQM14_09580, nno:NONO_c22870, hde:HDEF_2129, dfo:Dform_00991, erl:AOC36_05010, mmi:MMAR_2126, lok:Loa_02491, mmi:MMAR_3488, rch:RUM_09930, tcb:TCARB_0218, azz:DEW08_02685, mgi:Mflv_4983, mmi:MMAR_5155, mlp:MLM_2537, mmi:MMAR_2420, mmi:MMAR_4331, nsr:NS506_06829, mkn:MKAN_24080, pecq:AD017_30410, mmi:MMAR_2752, mmi:MMAR_1022, rru:Rru_A0442, mul:MUL_3055, mmi:MMAR_3410, mjl:Mjls_4026, mmae:MMARE11_17430, mmi:MMAR_1881, mmi:MMAR_2247